# Fatty acid degradation - Streptococcus sp. KHUD_015
KEGG pathway stku00071
Organism: Streptococcus sp. KHUD_015
Projected from a reference pathway through KEGG orthologs, so not all of it need apply to this organism.
Only part of this genome's gene assignments is listed here.
Class: Metabolism > Lipid metabolism

[Reactions]
  Primary alcohol <=> Aldehyde. Primary alcohol + NAD+ <=> Aldehyde + NADH + H+ (R00623, EC 1.1.1.1). Catalysed by acetaldehyde dehydrogenase / alcohol dehydrogenase: adhE (ACORHU_09225).
